One subsystem of BPE_RA11 (Devlin-Moyer/macaw), a genome-scale metabolic model of an organism or community that the file does not name: 5 reactions and 8 genes.

1. dihydroorotate dehydrogenase, EC 1.3.5.2
   (S)-dihydroorotate + ETR-Quinones -> ETR-Quinols + orotate  (system)
   Genes: BP3442

2. orotate phosphoribosyltransferase, EC 2.4.2.10
   orotidine 5'-phosphate + diphosphate <-> orotate + 5-phospho-alpha-D-ribose 1-diphosphate  (system)
   Genes: BP0370

3. carbamoyl phosphate synthase;carbamoyl-phosphate synthetase;glutamine-dependent carbamoyl-phosphate synthase;carbamoyl-phosphate synthase (glutamine-hydrolysing);carbamoyl phosphate synthetase, EC 6.3.5.5
   2 ATP + L-glutamine + hydrogencarbonate + H2O -> 2 ADP + carbamoyl phosphate + L-glutamate + 2 H+ + phosphate  (system)
   Genes: BP1452 or BP1453

4. aspartate carbamoyltransferase;aspartate transcarbamylase, EC 2.1.3.2
   carbamoyl phosphate + L-aspartate <-> N-carbamoyl-L-aspartate + H+ + phosphate  (system)
   Genes: BP0321 or BP2562

5. dihydrooratase;dihydroorotase, EC 3.5.2.3
   (S)-dihydroorotate + H2O <-> N-carbamoyl-L-aspartate + H+  (system)
   Genes: BP0322 or BP3035

Genes: BP3442, BP1452, BP1453, BP0321, BP2562, BP0322, BP3035, BP0370

Subsystem: UMP biosynthesis I